A KEGG organism pathway
Organism: Pseudomonas paraeruginosa (Prokaryotes > Bacteria > other Gammaproteobacteria > Pseudomonas)
The steps and any description are KEGG's general ones. This genome's genes are matched to them by orthology.
Only part of this genome's gene assignments is listed here.

Reactions
alpha-Aminopropiononitrile => Alanine. alpha-Aminopropiononitrile + 2 H2O <=> Alanine + Ammonia (R03542, EC 3.5.5.1). Catalysed by nitrilase: B7D75_13895.
gamma-Amino-gamma-cyanobutanoate => Glutamate. gamma-Amino-gamma-cyanobutanoate + 2 H2O <=> Glutamate + Ammonia (R01887, EC 3.5.5.1). Catalysed by nitrilase: B7D75_13895.
Dhurrin => (S)-4-Hydroxymandelonitrile. Dhurrin + H2O <=> (S)-4-Hydroxymandelonitrile + beta-D-Glucose (R10035, EC 3.2.1.21). Catalysed by beta-glucosidase: B7D75_12135.
Glycine <=> L-Serine. 5,10-Methylenetetrahydrofolate + Glycine + H2O <=> Tetrahydrofolate + L-Serine (R00945, EC 2.1.2.1). Catalysed by glycine hydroxymethyltransferase: glyA (B7D75_12970), glyA (B7D75_23720), glyA (B7D75_28090).
Prunasin => Mandelonitrile. Prunasin + H2O <=> Mandelonitrile + D-Glucose (R02558, EC 3.2.1.21). Catalysed by beta-glucosidase: B7D75_12135.
Amygdalin => Prunasin. Prunasin + D-Glucose <=> Amygdalin + H2O (R02985, EC 3.2.1.21). Catalysed by beta-glucosidase: B7D75_12135.
Lotaustralin => (2R)-2-Hydroxy-2-methylbutanenitrile. Lotaustralin + H2O <=> (2R)-2-Hydroxy-2-methylbutanenitrile + beta-D-Glucose (R10039, EC 3.2.1.21). Catalysed by beta-glucosidase: B7D75_12135.
Linamarin => Acetone cyanohydrin. Linamarin + H2O <=> Acetone cyanohydrin + beta-D-Glucose (R10040, EC 3.2.1.21). Catalysed by beta-glucosidase: B7D75_12135.

This pathway is Cyanoamino acid metabolism - Pseudomonas paraeruginosa.
KEGG pathway ppaa00460
Class: Metabolism > Metabolism of other amino acids
